Organism: Homo sapiens
Category: Metabolic

Description:
A triglyceride (TG, triacylglycerol, TAG, or triacylglyceride) is an ester derived from glycerol and three fatty acids. Triglycerides are the main constituents of body fat in humans and other animals, as well as vegetable fat. They are also present in the blood to enable the bidirectional transference of adipose fat and blood glucose from the liver, and are a major component of human skin oils. (Wikipedia) De novo biosynthesis of triglycerides is also known as the phosphatidic acid pathway, and it is mainly associated with the liver and adipose tissue. All membrane-localized enzymes are coloured dark green in the image. First, dihydroxyacetone phosphate (or glycerone phosphate) from glycolysis is used by the cytosolic enzyme glycerol-3-phosphate dehydrogenase [NAD(+)] to synthesize sn-glycerol 3-phosphate. Second, the mitochondrial outer membrane enzyme glycerol-3-phosphate acyltransferase esterifies an acyl-group to the sn-1 position of sn-glycerol 3-phosphate to form 1-acyl-sn-glycerol 3-phosphate (lysophosphatidic acid or LPA). The next three steps are localized to the endoplasmic reticulum membrane. The enzyme 1-acyl-sn-glycerol-3-phosphate acyltransferase converts LPA into phosphatidic acid (1,2-diacyl-sn-glycerol 3-phosphate) by esterifying an acyl-group to the sn-2 position of the glycerol backbone. Next, magnesium-dependent phosphatidate phosphatase catalyzes the conversion of phosphatidic acid into diacylglycerol. Last, the enzyme diacylglycerol O-acyltransferase synthesizes triacylglycerol from diacylglycerol and a fatty acyl-CoA.

Steps:
1. NADH + Dihydroxyacetone phosphate + Hydrogen Ion => NAD + Glycerol 3-phosphate; catalyst: Glycerol-3-phosphate dehydrogenase [NAD(+)], cytoplasmic (GPD1)
2. Octanoyl-CoA + Glycerol 3-phosphate => Coenzyme A + LPA(8:0/0:0); catalyst: Glycerol-3-phosphate acyltransferase 1, mitochondrial (GPAM)
3. LPA(8:0/0:0) + Isohexadecanoyl-CoA => Coenzyme A + PA(8:0/i-16:0); catalyst: 1-acyl-sn-glycerol-3-phosphate acyltransferase alpha (AGPAT1)
4. Water + PA(8:0/i-16:0) => DG(8:0/i-16:0/0:0) + Phosphate; catalyst: Phosphatidate phosphatase LPIN1 (LPIN1)
5. DG(8:0/i-16:0/0:0) + Isoheptadecanoyl-CoA => Coenzyme A + TG(8:0/i-16:0/i-17:0); catalyst: Diacylglycerol O-acyltransferase 1 (DGAT1)

Linked pathways:
Glycolysis via Dihydroxyacetone phosphate

Proteins:
Glycerol-3-phosphate acyltransferase 1, mitochondrial (GPAM, Q9HCL2); Glycerol-3-phosphate dehydrogenase [NAD(+)], cytoplasmic (GPD1, P21695); 1-acyl-sn-glycerol-3-phosphate acyltransferase alpha (AGPAT1, Q99943); Diacylglycerol O-acyltransferase 1 (DGAT1, O75907); Phosphatidate phosphatase LPIN1 (LPIN1, Q14693)

Metabolites:
Coenzyme A; DG(8:0/i-16:0/0:0); Dihydroxyacetone phosphate; Glycerol 3-phosphate; Hydrogen Ion; Isoheptadecanoyl-CoA; Isohexadecanoyl-CoA; LPA(8:0/0:0); NAD; NADH; Octanoyl-CoA; PA(8:0/i-16:0); Phosphate; TG(8:0/i-16:0/i-17:0); Water

References:
PMID 18238778, PMID 21873652, PMID 16214399, PMID 8944226, PMID 24549054, PMID 7772607, PMID 14702039, PMID 17974005

Pathway: De Novo Triacylglycerol Biosynthesis TG(8:0/i-16:0/i-17:0) (SMP0037655, PW038558)